biotin biosynthesis I in an organism or community that the file does not name
Subsystem of D. longicatena H1 (complicatedZ/CGP), a genome-scale metabolic model of an organism or community that the file does not name. It holds 7 reactions and 5 genes.
The model file names no subsystems; reactions are grouped by the subsystem or pathway that their identifiers have in BiGG, VMH, KEGG or MetaCyc, so a group may be only a fragment of its pathway.

- Malonyl-acyl-carrierprotein- + Malonyl-acp-methyl-ester <=> CO2 + ACP + 3-Ketoglutaryl-ACP-methyl-ester in the cytosol. 3-oxo-glutaryl-[acp] methyl ester synthase, encoded by AJKBPMOI_00171.
- NADPH + H+ + 3-Ketoglutaryl-ACP-methyl-ester <=> NADP + 3-Hydroxyglutaryl-ACP-methyl-ester in the cytosol. 3-oxo-glutaryl-[acp] methyl ester reductase (EC 1.1.1.100), encoded by AJKBPMOI_00170.
- 3-Hydroxyglutaryl-ACP-methyl-ester => H2O + Enoylglutaryl-ACP-methyl-esters in the cytosol. RXN-11477 (EC 4.2.1.59), encoded by AJKBPMOI_00173.
- NADPH + H+ + 3-Ketopimeloyl-ACP-methyl-esters <=> NADP + 3-hydroxypimeloyl-ACP-methyl-esters in the cytosol. 3-oxo-pimeloyl-[acp] methyl ester reductase (EC 1.1.1.100), encoded by AJKBPMOI_00170.
- 3-hydroxypimeloyl-ACP-methyl-esters => H2O + Enoylpimeloyl-ACP-methyl-esters in the cytosol. RXN-11481 (EC 4.2.1.59), encoded by AJKBPMOI_00173.
- NADPH + H+ + Enoylpimeloyl-ACP-methyl-esters <=> NADP + O-[S-(6-methoxycarbonylhexanoyl)pantetheine-4'-phosphoryl]-L-serine(1-) residue in the cytosol. RXN-11482 (EC 1.3.1.10), encoded by AJKBPMOI_00168.
- 2 S-Adenosyl-L-methionine + L-Cysteine + Dethiobiotin => L-Alanine + 2 L-Methionine + BIOT + 2 5'-Deoxyadenosine in the cytosol. biotin synthase (EC 2.8.1.6), encoded by AJKBPMOI_01432.